One subsystem of 709_or_mb1_mdr_rdr_dp_mb2_lib_bz_fix (JorgeAEP/JorgeEspejel_MasterThesis), a genome-scale metabolic model of an organism or community that the file does not name: 15 reactions and 23 genes.
The model file names no subsystems; reactions are grouped by the subsystem or pathway that their identifiers have in BiGG, VMH, KEGG or MetaCyc, so a group may be only a fragment of its pathway.

1. 4-Hydroxy-L-threonine synthase
   H2O + O-Phospho-4-hydroxy-L-threonine → 4-Hydroxy-L-threonine + Phosphate  (cytosol)
   Genes: BFONLB_03956

2. 6-hydroxymethyl-dihydropterin pyrophosphokinase
   6-hydroxymethyl dihydropterin + ATP → 6-hydroxymethyl-dihydropterin pyrophosphate + AMP + H+  (cytosol)

3. Lipoate-ATP adenylate transferase
   ATP + H+ + Lipoate → Lipoyl-AMP + Diphosphate  (cytosol)
   Genes: BFONLB_04771

4. NAD kinase
   ATP + Nicotinamide adenine dinucleotide → ADP + Nicotinamide adenine dinucleotide phosphate + H+  (cytosol)
   Genes: BFONLB_04656

5. Nicotinamide ribonucleotide phosphohydrolase
   H2O + NMN → Phosphate + N Ribosylnicotinamide  (cytosol)
   Genes: BFONLB_06442

6. Nucleotide phosphatase
   Nicotinate D-ribonucleoside + Phosphate ⇌ Nicotinate + Alpha-D-Ribose 1-phosphate + H+  (cytosol)

7. Pyridoxal kinase
   ATP + Pyridoxal → ADP + Pyridoxal 5'-phosphate + H+  (cytosol)

8. Riboflavin synthase
   4-(1-D-Ribitylamino)-5-aminouracil + 3,4-dihydroxy-2-butanone 4-phosphate → 6,7-Dimethyl-8-(1-D-ribityl)lumazine + 2 H2O + Phosphate  (cytosol)
   Genes: BFONLB_01612

9. Staphyloferrin A Mediated Iron Acquisition
   Iron (Fe3+) + Staphyloferrin A ⇌ Iron bound extracellular staphyloferrin A  (extracellular space)
   Genes: BFONLB_02049

10. Staphyloferrin B Mediated Iron Acquisition
   Iron (Fe3+) + Staphyloferrin B ⇌ Iron bound extracellular staphyloferrin B  (extracellular space)
   Genes: BFONLB_02049

11. Hydrogen peroxide reductase (thioredoxin), EC 1.11.1.15, 1.11.1.16
   Hydrogen peroxide + Reduced thioredoxin → 2 H2O + Oxidized thioredoxin  (cytosol)
   Genes: BFONLB_05358 or BFONLB_06099 or BFONLB_06803 or (BFONLB_02174 and BFONLB_05502) or (BFONLB_02174 and BFONLB_06803) or (BFONLB_03642 and BFONLB_06803) or (BFONLB_05446 and BFONLB_06923) or (BFONLB_05502 and BFONLB_06431) or (BFONLB_06431 and BFONLB_06803) or (BFONLB_06750 and BFONLB_06803) or (BFONLB_02174 and BFONLB_05501 and BFONLB_05502) or (BFONLB_05501 and BFONLB_05502 and BFONLB_06431)
   MetaNetX MNXR104815

12. Thiamine diphosphokinase
   ATP + Thiamin → AMP + Thiamine diphosphate + H+  (cytosol)
   Genes: BFONLB_01875

13. Glycine-cleavage complex
   GcvH N6-(lipoyl)lysine + Glycine + H+ → CO2 + S-Aminomethyldihydrolipoylprotein (gcvH)  (cytosol)
   Genes: BFONLB_01486 and BFONLB_01487 and BFONLB_06429

14. Glycine cleavage complex
   S-Aminomethyldihydrolipoylprotein (gcvH) + 5,6,7,8-Tetrahydrofolate → Dihydrolipolprotein (gcvH) + 5,10-Methylenetetrahydrofolate + Ammonium  (cytosol)
   Genes: BFONLB_01485 and BFONLB_06429

15. Glycine-cleavage complex
   Dihydrolipolprotein (gcvH) + Nicotinamide adenine dinucleotide ⇌ GcvH N6-(lipoyl)lysine + H+ + Nicotinamide adenine dinucleotide - reduced  (cytosol)
   Genes: BFONLB_03309 and BFONLB_06429

Subsystem: Cofactor and Prosthetic Group Metabolism